One subsystem of AGORA2 Staphylococcus aureus subsp aureus 68 397, a genome-scale metabolic model of Staphylococcus aureus subsp aureus 68 397, version 2.01: 4 reactions and 3 genes.

1. Aminobutyraldehyde Dehydrogenase, EC 1.2.1.-, 1.2.1.19, 1.2.1.3
   4-Aminobutanal + Water + Nicotinamide adenine dinucleotide => 4-Aminobutanoate + 2 proton + Nicotinamide adenine dinucleotide - reduced  (cytosol)
   Genes: SACG_RS16245 or SACG_RS17140

2. 4-Aminobutyraldehyde:nad[c]+ oxidoreductase, EC 1.2.1.3
   4-Aminobutanal + Water + Nicotinamide adenine dinucleotide phosphate <=> 4-Aminobutanoate + 2 proton + Nicotinamide adenine dinucleotide phosphate - reduced  (cytosol)
   Genes: SACG_RS17140 or SACG_RS16245

3. Aspartate 1-Decarboxylase, EC 4.1.1.11, 4.1.1.15
   L-aspartate + proton => beta-alanine + Carbon dioxide  (cytosol)
   Genes: 585146.3.504.peg

4. Beta-Aminopropion Aldehyde:NAD+ Oxidoreductase
   beta-Aminopropion aldehyde + Water + Nicotinamide adenine dinucleotide => beta-alanine + 2 proton + Nicotinamide adenine dinucleotide - reduced  (cytosol)
   Genes: SACG_RS16245 or SACG_RS17140

Subsystem: Beta-alanine metabolism